One subsystem of Model Exported from COBRA Toolbox (emilpaulitz/PCM), a genome-scale metabolic model of an organism or community that the file does not name: 5 reactions.

- [FA0706] 16:0-acp [Hexadecanoyl-[acyl-carrier-protein]] [chloroplast] + [GL0201] DG(16:0/16:0) [chloroplastMembrane] -> holo-[acyl-carrier-protein] [chloroplast] + [GL0301] TG(16:0/16:0/16:0) [plastoglobuli]. phytyl ester synthase (EC 2.3.1.-), no gene assigned.
- [FA0706] 18:0-acp [Stearoyl-(acyl-carrier-protein)] [chloroplast] + [GL0201] DG(18:1(9Z)/16:0), prokaryotic [chloroplastMembrane] -> holo-[acyl-carrier-protein] [chloroplast] + [GL0301] TG(18:1(9Z)/16:0/18:0) [plastoglobuli]. phytyl ester synthase (EC 2.3.1.-), no gene assigned.
- [FA0706] 18:0-acp [Stearoyl-(acyl-carrier-protein)] [chloroplast] + [GL0201] DG(18:1(9Z)_18:2(9Z,12Z)) [chloroplastMembrane] -> holo-[acyl-carrier-protein] [chloroplast] + [GL0301] TG(18:1(9Z)/18:2(9Z,12Z)/18:0) [plastoglobuli]. phytyl ester synthase (EC 2.3.1.-), no gene assigned.
- [GL0501] MGDG(16:0/16:1(7Z)) + [GL0501] MGDG(18:3(9Z,12Z,15Z)/18:3(9Z,12Z,15Z)) -> [GL0201] DG(16:1(7Z)_16:0) + [GL0501] DGDG(18:3(9Z,12Z,15Z)/18:3(9Z,12Z,15Z)) in the chloroplastMembrane. galactolipid galactosyltransferase (EC 2.4.1.184), no gene assigned. KEGG R04472.
- [FA0705] CoA 18:3(9Z,12Z,15Z) [Linolenoyl-CoA] [chloroplastMembrane] + [GL0201] DG(16:1(7Z)_16:0) [chloroplastMembrane] -> CoA [chloroplast] + [GL0301] TG(16:0_16:1(7Z)_18:3(9Z,12Z,15Z)) [plastoglobuli]. phytyl ester synthase (EC 2.3.1.-), no gene assigned.

Subsystem: lipid remodeling, cold stress